Path2Models BMID000000142011: Reactions with no subsystem (part 2 of 7)
Organism: Herbaspirillum seropedicae (strain SmR1)
883 reactions and 735 genes.

138. MNXR61443_i, EC 1.1.1.178
   H(+) + NADH(2-) + 2-methylacetoacetyl-CoA(4-) <=> 2-methyl-3-hydroxybutyryl-CoA + NAD(+)  (intracellular)
   Genes: MetaCyc_GCTT_925_MONOMER

139. MNXR64201_i, EC 4.2.1.17
   H2O + 2-methylbut-2-enoyl-CoA <=> 2-methyl-3-hydroxybutyryl-CoA  (intracellular)
   Genes: MetaCyc_GCTT_4136_MONOMER or MetaCyc_GCTT_257_MONOMER or MetaCyc_GCTT_325_MONOMER or MetaCyc_GCTT_823_MONOMER or MetaCyc_GCTT_2549_MONOMER or MetaCyc_GCTT_3076_MONOMER or MetaCyc_GCTT_3774_MONOMER or MetaCyc_GCTT_3886_MONOMER or MetaCyc_GCTT_4006_MONOMER or MetaCyc_GCTT_4131_MONOMER

140. (S)-3-methyl-2-oxopentanoate:NAD+ 2-oxidoreductase (CoA-methylbutanoylating) (MNXR32040_i), EC 1.2.1.-, 1.2.1.25
   CoA + (S)-3-methyl-2-oxovalerate + NAD(+) <=> NADH(2-) + CO(2) + 2-methylbutanoyl-CoA  (intracellular)
   Genes: MetaCyc_GCTT_2967_MONOMER

141. MNXR37192_i, EC 2.3.1.168
   2-methylbutanoyl-CoA + an [apo BCAA dehydrogenase E2 protein] N6-dihydrolipoyl-L-lysine <=> [lipoamide acyltransferase] N6-S-[2-methylbutanoyl]dihydrolipoyl-L-lysine + CoA  (intracellular)

142. MNXR20554_i, EC 1.2.4.4
   (S)-3-methyl-2-oxovalerate + an [apo BCAA dehydrogenase E2 protein] N6-lipoyl-L-lysine <=> [lipoamide acyltransferase] N6-S-[2-methylbutanoyl]dihydrolipoyl-L-lysine + CO(2)  (intracellular)

143. MNXR37884_i, EC 2.3.1.41
   CO(2) + a 3-oxo-myristoyl-[acp] + holo-[acyl-carrier protein] <=> a dodecanoyl-[acp] + a malonyl-[acp]  (intracellular)
   Genes: MetaCyc_GCTT_1923_MONOMER or MetaCyc_GCTT_1927_MONOMER or MetaCyc_GCTT_3714_MONOMER or MetaCyc_GCTT_3716_MONOMER or MetaCyc_GCTT_4208_MONOMER

144. MNXR62017_i, EC 2.3.1.39
   H(+) + holo-[acyl-carrier protein] + malonyl-CoA <=> CoA + a malonyl-[acp]  (intracellular)
   Genes: MetaCyc_GCTT_1924_MONOMER or MetaCyc_GCTT_2678_MONOMER

145. MNXR37881_i, EC 2.3.1.41
   CO(2) + a 3-oxo-octanoyl-[acp] + holo-[acyl-carrier protein] <=> a malonyl-[acp] + a hexanoyl-[acp]  (intracellular)
   Genes: MetaCyc_GCTT_1923_MONOMER or MetaCyc_GCTT_1927_MONOMER or MetaCyc_GCTT_3714_MONOMER or MetaCyc_GCTT_3716_MONOMER or MetaCyc_GCTT_4208_MONOMER

146. MNXR24531_i, EC 2.3.1.41
   CoA + CO(2) + a 3-oxo-behenoyl-[acp] <=> icosanoyl-CoA(4-) + a malonyl-[acp]  (intracellular)
   Genes: MetaCyc_GCTT_1923_MONOMER or MetaCyc_GCTT_1927_MONOMER or MetaCyc_GCTT_3714_MONOMER or MetaCyc_GCTT_3716_MONOMER or MetaCyc_GCTT_4208_MONOMER

147. MNXR37882_i, EC 2.3.1.41
   CO(2) + a 3-oxo-decanoyl-[acp] + holo-[acyl-carrier protein] <=> an octanoyl-[acp] + a malonyl-[acp]  (intracellular)
   Genes: MetaCyc_GCTT_1923_MONOMER or MetaCyc_GCTT_1927_MONOMER or MetaCyc_GCTT_3714_MONOMER or MetaCyc_GCTT_3716_MONOMER or MetaCyc_GCTT_4208_MONOMER

148. MNXR63794_i, EC 2.3.1.41
   H(+) + an octanoyl-[acp] + malonyl-CoA <=> CoA + CO(2) + a 3-oxo-decanoyl-[acp]  (intracellular)
   Genes: MetaCyc_GCTT_1923_MONOMER or MetaCyc_GCTT_1927_MONOMER or MetaCyc_GCTT_3714_MONOMER or MetaCyc_GCTT_3716_MONOMER or MetaCyc_GCTT_4208_MONOMER

149. MNXR23871_i, EC 1.1.1.100
   H(+) + NADPH + a 3-oxo-decanoyl-[acp] <=> NADP(+) + an (R)-3-hydroxydecanoyl-[acp]  (intracellular)
   Genes: MetaCyc_GCTT_1058_MONOMER

150. MNXR20342_i, EC 4.2.1.59
   H2O + a trans-Δ2-decenoyl-[acp] <=> an (R)-3-hydroxydecanoyl-[acp]  (intracellular)

151. MNXR52397_i, EC 1.14.13.-
   H2O + NADPH + magnesium-protoporphyrin IX 13-monomethyl ester <=> 3 H(+) + NADP(+) + 131-hydroxy-magnesium-protoporphyrin IX 13-monomethyl ester  (intracellular)

152. MNXR37827_i, EC 1.14.13.-
   3 H(+) + NADP(+) + 131-oxo-magnesium-protoporphyrin IX 13-monomethyl ester <=> NADPH + 131-hydroxy-magnesium-protoporphyrin IX 13-monomethyl ester  (intracellular)

153. S-(hydroxymethyl)glutathione:NADP+ oxidoreductase (MNXR8605_i), EC 1.1.1.284
   H(+) + NADPH + S-formylglutathionate(1-) <=> S-(hydroxymethyl)glutathione(1-) + NADP(+)  (intracellular)
   Genes: MetaCyc_GCTT_558_MONOMER

154. NADPH2:quinone oxidoreductase (MNXR35716_i), EC 1.6.5.5
   a quinone + NADPH <=> NADP(+) + semiquinone  (intracellular)
   Genes: MetaCyc_GCTT_1482_MONOMER or MetaCyc_GCTT_1764_MONOMER or MetaCyc_GCTT_3499_MONOMER or MetaCyc_GCTT_3553_MONOMER

155. Ferredoxin:NADP+ oxidoreductase (MNXR2293_i), EC 1.18.1.2
   H(+) + 2 reduced ferredoxin + NADP(+) <=> 2 oxidized ferredoxin + NADPH  (intracellular)
   Genes: MetaCyc_GCTT_457_MONOMER or MetaCyc_GCTT_1339_MONOMER or MetaCyc_GCTT_1537_MONOMER

156. plastocyanin:ferredoxin oxidoreductase (light-dependent) (MNXR61180_i), EC 1.97.1.12
   reduced ferredoxin + an oxidized plastocyanin <=> oxidized ferredoxin + hnu + a reduced plastocyanin  (intracellular)

157. MNXR26753_i, EC 1.10.3.9
   2 plastoquinol-9 + dioxygen <=> 2 plastoquinone-9 + 2 H2O + 4 hnu  (intracellular)

158. Plastoquinol:oxidized-plastocyanin oxidoreductase (MNXR60778_i), EC 1.10.9.1, 1.10.99.1
   2 H(+) + plastoquinol-9 + 2 an oxidized plastocyanin <=> 4 H(+) + plastoquinone-9 + 2 a reduced plastocyanin  (intracellular)

159. MNXR62581_i, EC 1.6.5.2
   H(+) + plastoquinone-9 + NADPH <=> plastoquinol-9 + NADP(+)  (intracellular)
   Genes: MetaCyc_GCTT_4393_MONOMER

160. MNXR20356_i, EC 1.18.1.2
   H(+) + an oxidized flavodoxin + NADPH <=> a reduced flavodoxin + NADP(+)  (intracellular)
   Genes: MetaCyc_GCTT_457_MONOMER or MetaCyc_GCTT_1339_MONOMER or MetaCyc_GCTT_1537_MONOMER

161. MNXR24365_i
   H2O + dATP + an oxidized flavodoxin <=> ATP + a reduced flavodoxin  (intracellular)

162. MNXR24366_i
   H2O + dGTP(3-) + an oxidized flavodoxin <=> a reduced flavodoxin + GTP  (intracellular)

163. MNXR24363_i
   H2O + dCTP(3-) + an oxidized flavodoxin <=> a reduced flavodoxin + CTP(3-)  (intracellular)

164. MNXR24364_i
   H2O + an oxidized flavodoxin + dUTP(3-) <=> UTP (3-) + a reduced flavodoxin  (intracellular)

165. RXN-13837
   7-oxoheptanoyl-[acyl-carrier-protein]: + an oxidized flavodoxin + H2O <=> a pimelyl-[acp] + a reduced flavodoxin + H(+)  (intracellular)

166. MNXR37414_i, EC 2.3.1.47
   H(+) + a pimelyl-[acp] + L-alanine zwitterion <=> 8-amino-7-oxononanoic acid zwitterion + CO(2) + holo-[acyl-carrier protein]  (intracellular)
   Genes: MetaCyc_GCTT_2449_MONOMER

167. MNXR37883_i, EC 2.3.1.41
   CO(2) + a 3-oxo-dodecanoyl-[acp] + holo-[acyl-carrier protein] <=> a decanoyl-[acp] + a malonyl-[acp]  (intracellular)
   Genes: MetaCyc_GCTT_1923_MONOMER or MetaCyc_GCTT_1927_MONOMER or MetaCyc_GCTT_3714_MONOMER or MetaCyc_GCTT_3716_MONOMER or MetaCyc_GCTT_4208_MONOMER

168. MNXR63795_i, EC 2.3.1.41
   H(+) + a decanoyl-[acp] + malonyl-CoA <=> CoA + CO(2) + a 3-oxo-dodecanoyl-[acp]  (intracellular)
   Genes: MetaCyc_GCTT_1923_MONOMER or MetaCyc_GCTT_1927_MONOMER or MetaCyc_GCTT_3714_MONOMER or MetaCyc_GCTT_3716_MONOMER or MetaCyc_GCTT_4208_MONOMER

169. MNXR23874_i, EC 1.1.1.100
   H(+) + NADPH + a 3-oxo-dodecanoyl-[acp] <=> a (R)-3-hydroxydodecanoyl-[acp] + NADP(+)  (intracellular)
   Genes: MetaCyc_GCTT_1058_MONOMER

170. MNXR23875_i, EC 4.2.1.59
   H2O + a trans dodec-2-enoyl-[acp] <=> a (R)-3-hydroxydodecanoyl-[acp]  (intracellular)

171. MNXR20698_i, EC 1.7.3.-
   nitrite + NADP(+) + 1,3-dinitroglycerol <=> nitroglycerin + NADPH  (intracellular)
   Genes: MetaCyc_GCTT_4568_MONOMER

172. MNXR20700_i, EC 1.7.3.-
   nitrite + NADP(+) + 1,2-dinitroglycerol <=> nitroglycerin + NADPH  (intracellular)
   Genes: MetaCyc_GCTT_4568_MONOMER

173. MNXR20699_i, EC 1.7.3.-
   nitrite + NADP(+) + 1-mononitroglycerol <=> NADPH + 1,3-dinitroglycerol  (intracellular)
   Genes: MetaCyc_GCTT_4568_MONOMER

174. reduced-riboflavin:NADP+ oxidoreductase (MNXR2261_i), EC 1.5.1.30, 1.5.1.41
   2 H(+) + riboflavin + NADPH <=> H(+) + reduced riboflavin + NADP(+)  (intracellular)
   Genes: MetaCyc_GCTT_1647_MONOMER

175. MNXR20701_i, EC 1.7.3.-
   H(+) + NADPH + 2 1,2-dinitroglycerol <=> 2 nitrite + 2-mononitroglycerol + NADP(+) + 1-mononitroglycerol  (intracellular)
   Genes: MetaCyc_GCTT_4568_MONOMER

176. MNXR5632_i, EC 1.1.1.-, 1.1.1.42
   H(+) + oxalatosuccinate(3-) + NADPH <=> D-threo-isocitrate(3-) + NADP(+)  (intracellular)
   Genes: MetaCyc_GCTT_1396_MONOMER or MetaCyc_GCTT_2515_MONOMER

177. MNXR3069_i, EC 1.1.1.42
   D-threo-isocitrate(3-) + NADP(+) <=> CO(2) + 2-oxoglutarate + NADPH  (intracellular)
   Genes: MetaCyc_GCTT_1396_MONOMER or MetaCyc_GCTT_2515_MONOMER

178. MNXR62060_i, EC 1.14.11.16
   CO(2) + succinate(2-) + peptide-3-hydroxy-L-aspartate <=> a [protein]-L-aspartate + 2-oxoglutarate + dioxygen  (intracellular)
   Genes: MetaCyc_GCTT_1446_MONOMER

179. phytanoyl-CoA, 2-oxoglutarate:oxygen oxidoreductase (2-hydroxylating) (MNXR4258_i), EC 1.14.11.18
   CO(2) + succinate(2-) + 2-hydroxyphytanoyl-CoA(4-) <=> 2-oxoglutarate + dioxygen + phytanoyl-CoA(4-)  (intracellular)
   Genes: MetaCyc_GCTT_3965_MONOMER

180. MNXR64142_i, EC 1.14.11.-
   CO(2) + succinate(2-) + a 2-hydroxy-3-methyl-branched 2,3,4-saturated fatty acyl-CoA <=> 2-oxoglutarate + dioxygen + a 3-methyl-branched 2,3,4-saturated fatty acyl-CoA  (intracellular)
   Genes: MetaCyc_GCTT_3965_MONOMER

181. MNXR64141_i, EC 6.2.1.-
   diphosphate(3-) + AMP + a 3-methyl-branched 2,3,4-saturated fatty acyl-CoA <=> CoA + ATP + a 3-methyl-branched 2,3,4-saturated fatty acid  (intracellular)
   Genes: MetaCyc_GCTT_2567_MONOMER or MetaCyc_GCTT_2729_MONOMER or MetaCyc_GCTT_3821_MONOMER or MetaCyc_GCTT_3863_MONOMER or MetaCyc_GCTT_4007_MONOMER or MetaCyc_GCTT_4704_MONOMER

182. MNXR19607_i, EC 1.2.4.2
   2 H(+) + a [2-oxoglutarate dehydrogenase E2 protein] N6-lipoyl-L-lysine + 2-oxoglutarate <=> a [2-oxoglutarate dehydrogenase E2 protein] N6-S-succinyldihydrolipoyl-L-lysine + CO(2)  (intracellular)
   Genes: MetaCyc_GCTT_2969_MONOMER

183. MNXR63852_i, EC 2.3.1.61
   H(+) + a [2-oxoglutarate dehydrogenase E2 protein] N6-dihydrolipoyl-L-lysine + succinyl-CoA <=> CoA + a [2-oxoglutarate dehydrogenase E2 protein] N6-S-succinyldihydrolipoyl-L-lysine  (intracellular)
   Genes: MetaCyc_GCTT_2968_MONOMER

184. MNXR63796_i, EC 2.3.1.41
   H(+) + a dodecanoyl-[acp] + malonyl-CoA <=> CoA + CO(2) + a 3-oxo-myristoyl-[acp]  (intracellular)
   Genes: MetaCyc_GCTT_1923_MONOMER or MetaCyc_GCTT_1927_MONOMER or MetaCyc_GCTT_3714_MONOMER or MetaCyc_GCTT_3716_MONOMER or MetaCyc_GCTT_4208_MONOMER

185. MNXR23878_i, EC 1.1.1.100
   H(+) + NADPH + a 3-oxo-myristoyl-[acp] <=> NADP(+) + an (3R)-3-hydroxymyristoyl-[acp]  (intracellular)
   Genes: MetaCyc_GCTT_1058_MONOMER

186. MNXR23879_i, EC 4.2.1.59
   H2O + a trans tetradec-2-enoyl-[acp] <=> an (3R)-3-hydroxymyristoyl-[acp]  (intracellular)
   Genes: MetaCyc_GCTT_2189_MONOMER

187. MNXR38093_i, EC 2.3.1.191
   H(+) + UDP-2,3-bis(3-hydroxytetradecanoyl)-D-glucosamine(2-) + holo-[acyl-carrier protein] <=> UDP-3-O-[(3R)-3-hydroxytetradecanoyl]-D-glucosamine(1-) + an (3R)-3-hydroxymyristoyl-[acp]  (intracellular)
   Genes: MetaCyc_GCTT_2188_MONOMER or MetaCyc_GCTT_4206_MONOMER

188. MNXR38095_i, EC 2.3.1.129
   UDP-N-acetyl-alpha-D-glucosamine(2-) + an (3R)-3-hydroxymyristoyl-[acp] <=> UDP-3-O-[(3R)-3-hydroxytetradecanoyl]-N-acetyl-alpha-D-glucosamine + holo-[acyl-carrier protein]  (intracellular)
   Genes: MetaCyc_GCTT_2190_MONOMER

189. MNXR64018_i, EC 2.3.1.41
   a cis-delta19-C38:1-[acp] + a malonyl-[acp] <=> a cis-delta21-3-oxo-C40:1-[acp] + CO(2) + holo-[acyl-carrier protein]  (intracellular)
   Genes: MetaCyc_GCTT_1923_MONOMER or MetaCyc_GCTT_1927_MONOMER or MetaCyc_GCTT_3714_MONOMER or MetaCyc_GCTT_3716_MONOMER or MetaCyc_GCTT_4208_MONOMER

190. MNXR64043_i, EC 1.1.1.100
   H(+) + a cis-delta21-3-oxo-C40:1-[acp] + NADPH <=> a cis-delta21-3-hydroxyC40:1-[acp] + NADP(+)  (intracellular)
   Genes: MetaCyc_GCTT_1058_MONOMER

191. 5,6,7,8-tetrahydropteridine:NADP+ oxidoreductase (MNXR7654_i), EC 1.5.1.34
   H(+) + 6,7-dihydropteridine + NADPH <=> 5,6,7,8-tetrahydropteridine + NADP(+)  (intracellular)
   Genes: MetaCyc_GCTT_2508_MONOMER

192. L-serine:NADP+ 3-oxidoreductase (MNXR3337_i), EC 1.1.1.276
   2 H(+) + L-3-oxoalaninate + NADPH <=> NADP(+) + L-serine  (intracellular)
   Genes: MetaCyc_GCTT_4460_MONOMER

193. MNXR22342_i, EC 1.1.1.145
   H(+) + NADPH + 3-[(3aS,4S,7aS)-7a-methyl-1,5-dioxo-octahydro-1H-inden-4-yl]propanoyl-CoA <=> 5-hydroxy-3-[(3aS,4S,5R,7aS)-7a-methyl-1,5-dioxo-octahydro-1H-inden-4-yl]propanoyl-CoA + NADP(+)  (intracellular)

194. MNXR62680_i, EC 1.3.99.-
   AH2 + (2E)-3-[(3aS,4S,5R,7aS)-5-hydroxy-7a-methyl-1-oxo-octahydro-1H-inden-4-yl]prop-2-enoyl-CoA <=> 5-hydroxy-3-[(3aS,4S,5R,7aS)-7a-methyl-1,5-dioxo-octahydro-1H-inden-4-yl]propanoyl-CoA + an oxidized electron acceptor  (intracellular)

195. MNXR63499_i, EC 1.97.1.-
   H(+) + HSO(3)(-) + hydrogen sulfide + an oxidized electron acceptor <=> AH2 + trioxidosulfanidosulfate(1-)  (intracellular)
   Genes: MetaCyc_GCTT_1319_MONOMER

196. Isoquinoline:acceptor 1-oxidoreductase (hydroxylating) (MNXR56450_i), EC 1.3.99.16
   H2O + isoquinoline + an oxidized electron acceptor <=> AH2 + isoquinolin-1(2H)-one  (intracellular)
   Genes: MetaCyc_GCTT_1322_MONOMER

197. MNXR63289_i
   H(+) + 2-acetyllactate + an oxidized electron acceptor <=> CO(2) + butane-2,3-dione + AH2  (intracellular)

198. D-amino-acid:(acceptor) oxidoreductase (deaminating) (MNXR60369_i), EC 1.4.99.1
   H2O + a D-amino acid + an oxidized electron acceptor <=> H(+) + NH4(+) + AH2 + a 2-oxocarboxylate  (intracellular)
   Genes: MetaCyc_GCTT_1447_MONOMER or MetaCyc_GCTT_324_MONOMER or MetaCyc_GCTT_1684_MONOMER or MetaCyc_GCTT_4591_MONOMER

199. D-Gluconate:acceptor 2-oxidoreductase (MNXR56657_i), EC 1.1.99.3
   AH2 + 2-dehydro-D-gluconate <=> D-gluconate + an oxidized electron acceptor  (intracellular)
   Genes: MetaCyc_GCTT_3759_MONOMER or MetaCyc_GCTT_4565_MONOMER

200. ammonia monooxygenase (MNXR61178_i), EC 1.14.99.39
   H2O + hydroxylamine + an oxidized electron acceptor <=> NH4(+) + AH2 + dioxygen  (intracellular)

201. MNXR62003_i, EC 1.1.99.13
   AH2 + 3'-ketolactose <=> an oxidized electron acceptor + alpha-lactose  (intracellular)
   Genes: MetaCyc_GCTT_1671_MONOMER

202. (R)-2-hydroxy-acid:acceptor 2-oxidoreductase (MNXR56597_i), EC 1.1.99.6
   pyruvate + AH2 <=> (R)-lactate + an oxidized electron acceptor  (intracellular)
   Genes: MetaCyc_GCTT_1501_MONOMER or MetaCyc_GCTT_530_MONOMER or MetaCyc_GCTT_3862_MONOMER

203. MNXR62055_i, EC 1.14.-.-
   H2O + 3-demethylubiquinol-8 + an oxidized electron acceptor <=> 5-methoxy-2-methyl-3-octaprenylhydroquinone + AH2 + dioxygen  (intracellular)
   Genes: MetaCyc_GCTT_701_MONOMER

204. MNXR36762_i, EC 2.1.1.201
   H(+) + 5-methoxy-2-methyl-3-octaprenylhydroquinone + S-adenosyl-L-homocysteine <=> S-adenosyl-L-methionine + 6-methoxy-2-octaprenylhydroquinone  (intracellular)
   Genes: MetaCyc_GCTT_3903_MONOMER

205. MNXR36761_i, EC 1.14.13.-
   H2O + NADP(+) + 6-methoxy-2-octaprenylhydroquinone <=> H(+) + 2-methoxy-6-(all-trans-octaprenyl)phenol + dioxygen + NADPH  (intracellular)
   Genes: MetaCyc_GCTT_701_MONOMER

206. MNXR55404_i, EC 1.14.14.5
   H(+) + H2O + glycolaldehyde + flavin mononucleotide + HSO(3)(-) <=> 2-hydroxyethane-1-sulfonate + FMNH2 + dioxygen  (intracellular)
   Genes: MetaCyc_GCTT_1573_MONOMER or MetaCyc_GCTT_1649_MONOMER

207. MNXR55407_i, EC 1.14.14.5
   H(+) + butanal + H2O + flavin mononucleotide + HSO(3)(-) <=> FMNH2 + dioxygen + butane-1-sulfonate  (intracellular)

208. MNXR23444_i, EC 1.14.99.40
   H(+) + NADH(2-) + FMNH2 + dioxygen <=> 5,6-dimethylbenzimidazole + D-erythrose 4-phosphate(2-) + unknown + NAD(+)  (intracellular)
   Genes: MetaCyc_GCTT_2645_MONOMER

209. RXN-13872
   NAD(+) <=> cyclic ADP-ribose: C15H20N5O13P2 + nicotinamide  (intracellular)

210. MNXR11688_i, EC 4.2.1.84
   H2O + 3-cyanopyridine <=> nicotinamide  (intracellular)
   Genes: MetaCyc_GCTT_931_MONOMER or MetaCyc_GCTT_932_MONOMER

211. RXN-13873
   cyclic ADP-ribose: C15H20N5O13P2 + H2O <=> ADP-D-ribose + H(+)  (intracellular)

212. MNXR6821_i, EC 1.1.1.11
   H(+) + NADH(2-) + D-xylulose <=> D-arabinitol + NAD(+)  (intracellular)
   Genes: MetaCyc_GCTT_445_MONOMER

213. MNXR23948_i, EC 1.3.1.9
   H(+) + NADH(2-) + a crotonyl-[acp] <=> a butyryl-[acp] + NAD(+)  (intracellular)
   Genes: MetaCyc_GCTT_2406_MONOMER or MetaCyc_GCTT_3424_MONOMER

214. MNXR63792_i, EC 2.3.1.41
   H(+) + a butyryl-[acp] + malonyl-CoA <=> CoA + CO(2) + a 3-oxo-hexanoyl-[acp]  (intracellular)
   Genes: MetaCyc_GCTT_1923_MONOMER or MetaCyc_GCTT_1927_MONOMER or MetaCyc_GCTT_3714_MONOMER or MetaCyc_GCTT_3716_MONOMER or MetaCyc_GCTT_4208_MONOMER

215. MNXR37880_i, EC 2.3.1.41
   CO(2) + a 3-oxo-hexanoyl-[acp] + holo-[acyl-carrier protein] <=> a butyryl-[acp] + a malonyl-[acp]  (intracellular)
   Genes: MetaCyc_GCTT_1923_MONOMER or MetaCyc_GCTT_1927_MONOMER or MetaCyc_GCTT_3714_MONOMER or MetaCyc_GCTT_3716_MONOMER or MetaCyc_GCTT_4208_MONOMER

216. RXN3O-1803
   a palmitoyl-[acp] + a malonyl-[acp] <=> a 3-oxo-stearoyl-[acp] + CO(2) + holo-[acyl-carrier protein]  (intracellular)
   Genes: MetaCyc_GCTT_1923_MONOMER or MetaCyc_GCTT_1927_MONOMER or MetaCyc_GCTT_3714_MONOMER or MetaCyc_GCTT_3716_MONOMER or MetaCyc_GCTT_4208_MONOMER

217. MNXR63788_i, EC 2.3.1.41
   H(+) + a palmitoyl-[acp] + malonyl-CoA <=> a 3-oxo-stearoyl-[acp] + CoA + CO(2)  (intracellular)
   Genes: MetaCyc_GCTT_1923_MONOMER or MetaCyc_GCTT_1927_MONOMER or MetaCyc_GCTT_3714_MONOMER or MetaCyc_GCTT_3716_MONOMER or MetaCyc_GCTT_4208_MONOMER

218. MNXR23932_i, EC 1.1.1.100
   H(+) + a 3-oxo-stearoyl-[acp] + NADPH <=> a (R)-3-hydroxystearoyl-[acp] + NADP(+)  (intracellular)
   Genes: MetaCyc_GCTT_511_MONOMER or MetaCyc_GCTT_584_MONOMER or MetaCyc_GCTT_1109_MONOMER or MetaCyc_GCTT_1263_MONOMER or MetaCyc_GCTT_1348_MONOMER or MetaCyc_GCTT_1925_MONOMER or MetaCyc_GCTT_2554_MONOMER or MetaCyc_GCTT_2803_MONOMER or MetaCyc_GCTT_3497_MONOMER or MetaCyc_GCTT_3715_MONOMER or MetaCyc_GCTT_3816_MONOMER or MetaCyc_GCTT_4463_MONOMER

219. MNXR23933_i, EC 4.2.1.59
   a trans-octadec-2-enoyl-[acp] + H2O <=> a (R)-3-hydroxystearoyl-[acp]  (intracellular)

220. RXN-14050
   1-pyrroline-3-hydroxy-5-carboxylate + NADP(+) + 2 H2O <=> NADPH + H(+) + 4-hydroxy-L-glutamate: C5H8NO5  (intracellular)
   Genes: MetaCyc_GCTT_181_MONOMER

221. MNXR9994_i, EC 1.1.1.201
   H(+) + 3alpha,12alpha-dihydroxy-7-oxo-5beta-cholanate + NADPH <=> 7-epicholate + NADP(+)  (intracellular)

222. 12beta-hydroxysteroid:NADP+ 12-oxidoreductase (MNXR6898_i), EC 1.1.1.238
   H(+) + 3alpha,7alpha-dihydroxy-12-oxo-5beta-cholanate + NADPH <=> 3alpha,7alpha,12beta-trihydroxy-5beta-cholanate + NADP(+)  (intracellular)

223. 3alpha,7alpha,12alpha-trihydroxy-5beta-cholanate:NADP+ 12-oxidoreductase (MNXR7088_i), EC 1.1.1.176
   H(+) + 3alpha,7alpha-dihydroxy-12-oxo-5beta-cholanate + NADPH <=> cholate + NADP(+)  (intracellular)

224. MNXR21502_i, EC 1.1.1.-
   H(+) + NADH(2-) + 3-dehydrocholate <=> cholate + NAD(+)  (intracellular)

225. 3alpha,7alpha,12alpha-Trihydroxy-5beta-cholanate:NAD+ 7-oxidoreductase (MNXR6858_i), EC 1.1.1.159
   H(+) + NADH(2-) + 3alpha,12alpha-dihydroxy-7-oxo-5beta-cholanate <=> cholate + NAD(+)  (intracellular)
   Genes: MetaCyc_GCTT_2253_MONOMER

226. MNXR23951_i, EC 1.3.1.9
   H(+) + NADH(2-) + a trans-Δ2-decenoyl-[acp] <=> a decanoyl-[acp] + NAD(+)  (intracellular)
   Genes: MetaCyc_GCTT_2406_MONOMER or MetaCyc_GCTT_3424_MONOMER

227. MNXR23954_i, EC 1.3.1.9
   H(+) + NADH(2-) + a trans hexadecenoyl-[acp] <=> a palmitoyl-[acp] + NAD(+)  (intracellular)
   Genes: MetaCyc_GCTT_2406_MONOMER or MetaCyc_GCTT_3424_MONOMER

228. MNXR62885_i, EC 6.2.1.20
   diphosphate(3-) + AMP + a palmitoyl-[acp] <=> palmitate + ATP + holo-[acyl-carrier protein]  (intracellular)

229. MNXR37316_i, EC 2.3.1.41
   a 3-oxo-cis-Δ9-hexadecenoyl-[acp] + CO(2) + holo-[acyl-carrier protein] <=> a cis-Δ7-tetradecenoyl-[acp] + a malonyl-[acp]  (intracellular)
   Genes: MetaCyc_GCTT_1923_MONOMER or MetaCyc_GCTT_1927_MONOMER or MetaCyc_GCTT_3714_MONOMER or MetaCyc_GCTT_3716_MONOMER or MetaCyc_GCTT_4208_MONOMER

230. MNXR20967_i, EC 1.3.1.10
   H(+) + a trans-Δ3-cis-Δ7-tetradecenoyl-[acp] + NADPH <=> a cis-Δ7-tetradecenoyl-[acp] + NADP(+)  (intracellular)

231. RXN-14014
   (4S)-4-hydroxy-2,3,4,5-tetrahydro-(2S)-dipicolinate + NADPH + H(+) <=> (S)-2,3,4,5-tetrahydrodipicolinate(2-) + NADP(+) + H2O  (intracellular)
   Genes: MetaCyc_GCTT_606_MONOMER

232. MNXR63167_i, EC 1.1.1.213, 1.1.1.50
   H(+) + 3-oxosteroid + NADPH <=> 3alpha-sterol + NADP(+)  (intracellular)
   Genes: MetaCyc_GCTT_4583_MONOMER

233. MNXR21508_i, EC 1.3.1.10
   H(+) + an enoylglutaryl-[acp] methyl ester + NADPH <=> a glutaryl-[acp] methyl ester + NADP(+)  (intracellular)

234. MNXR37413_i, EC 2.3.1.41
   a 3-oxo-pimelyl-[acp] methyl ester + CO(2) + holo-[acyl-carrier protein] <=> a glutaryl-[acp] methyl ester + a malonyl-[acp]  (intracellular)
   Genes: MetaCyc_GCTT_1923_MONOMER or MetaCyc_GCTT_1927_MONOMER or MetaCyc_GCTT_3714_MONOMER or MetaCyc_GCTT_3716_MONOMER or MetaCyc_GCTT_4208_MONOMER

235. MNXR64033_i, EC 2.3.1.41
   a cis-delta7-C26:1-[acp] + a malonyl-[acp] <=> a cis-delta9-3-oxo-C28:1-[acp] + CO(2) + holo-[acyl-carrier protein]  (intracellular)
   Genes: MetaCyc_GCTT_1923_MONOMER or MetaCyc_GCTT_1927_MONOMER or MetaCyc_GCTT_3714_MONOMER or MetaCyc_GCTT_3716_MONOMER or MetaCyc_GCTT_4208_MONOMER

236. MNXR64035_i, EC 1.1.1.100
   H(+) + a cis-delta9-3-oxo-C28:1-[acp] + NADPH <=> a cis-delta9-3-hydroxyC28:1-[acp] + NADP(+)  (intracellular)
   Genes: MetaCyc_GCTT_1058_MONOMER

237. MNXR21512_i, EC 1.3.1.10
   H(+) + an enoylpimelyl-[acp] methyl ester + NADPH <=> a pimelyl-[acp] methyl ester + NADP(+)  (intracellular)

238. MNXR21513_i, EC 3.1.1.85
   H(+) + a pimelyl-[acp] + methanol <=> a pimelyl-[acp] methyl ester + H2O  (intracellular)

239. MNXR6719_i, EC 1.1.1.128, 1.1.1.264
   H(+) + NADPH + 5-dehydro-D-gluconate <=> L-idonate + NADP(+)  (intracellular)
   Genes: MetaCyc_GCTT_1094_MONOMER

240. MNXR21918_i, EC 1.1.1.264, 1.1.1.n8
   H(+) + NADH(2-) + 5-dehydro-D-gluconate <=> L-idonate + NAD(+)  (intracellular)
   Genes: MetaCyc_GCTT_1094_MONOMER

241. MNXR23950_i, EC 1.3.1.9
   H(+) + NADH(2-) + a trans oct-2-enoyl-[acp] <=> an octanoyl-[acp] + NAD(+)  (intracellular)
   Genes: MetaCyc_GCTT_2406_MONOMER or MetaCyc_GCTT_3424_MONOMER

242. MNXR37668_i, EC 6.2.1.20
   ATP + octanoate + holo-[acyl-carrier protein] <=> diphosphate(3-) + AMP + an octanoyl-[acp]  (intracellular)
   Genes: MetaCyc_GCTT_3302_MONOMER

243. MNXR24844_i, EC 2.7.7.72
   ATP + a tRNA precursor + 2 CTP(3-) <=> 3 diphosphate(3-) + a tRNA containing a 3' CCA end  (intracellular)
   Genes: MetaCyc_GCTT_4282_MONOMER

244. MNXR62927_i, EC 2.5.1.32
   2 trans,trans,cis-Geranylgeranyl diphosphate <=> 2 diphosphate(3-) + 15-cis-phytoene  (intracellular)
   Genes: MetaCyc_GCTT_2590_MONOMER or MetaCyc_GCTT_2592_MONOMER

245. MNXR63860_i, EC 2.7.7.77
   H(+) + MoO2-molybdopterin cofactor + GTP <=> diphosphate(3-) + Mo(VI)-molybdopterin guanine dinucleotide  (intracellular)
   Genes: MetaCyc_GCTT_1335_MONOMER or MetaCyc_GCTT_1883_MONOMER

246. GTP:GTP guanylyltransferase (MNXR8828_i), EC 2.7.7.65
   2 diphosphate(3-) + c-di-GMP(2-) <=> 2 GTP  (intracellular)
   Genes: MetaCyc_GCTT_260_MONOMER or MetaCyc_GCTT_262_MONOMER or MetaCyc_GCTT_284_MONOMER or MetaCyc_GCTT_548_MONOMER or MetaCyc_GCTT_836_MONOMER or MetaCyc_GCTT_1014_MONOMER or MetaCyc_GCTT_1445_MONOMER or MetaCyc_GCTT_1694_MONOMER or MetaCyc_GCTT_1710_MONOMER or MetaCyc_GCTT_1744_MONOMER or MetaCyc_GCTT_1913_MONOMER or MetaCyc_GCTT_3216_MONOMER or MetaCyc_GCTT_3610_MONOMER or MetaCyc_GCTT_3682_MONOMER or MetaCyc_GCTT_3738_MONOMER or MetaCyc_GCTT_3780_MONOMER or MetaCyc_GCTT_4138_MONOMER or MetaCyc_GCTT_4711_MONOMER

247. MNXR20784_i, EC 6.3.4.5
   H(+) + canavaninosuccinate + diphosphate(3-) + AMP <=> O-ureidohomoserine + ATP + L-aspartate(1-)  (intracellular)
   Genes: MetaCyc_GCTT_1428_MONOMER

248. MNXR20684_i
   H(+) + 2 H2O + hydrogen peroxide + quinolinate(2-) + phosphate <=> dioxygen + L-aspartate(1-) + glycerone phosphate  (intracellular)
   Genes: MetaCyc_GCTT_2216_MONOMER

249. MNXR55516_i, EC 1.1.5.3, 1.1.99.5
   Ubiquinone-8 + sn-glycerol 3-phosphate(2-) <=> ubiquinol-8 + glycerone phosphate  (intracellular)
   Genes: MetaCyc_GCTT_966_MONOMER or MetaCyc_GCTT_1127_MONOMER or MetaCyc_GCTT_4726_MONOMER

250. MNXR49865_i, EC 1.1.5.3
   glycerone phosphate + an electron-transfer-related quinol <=> an electron-transfer-related quinone + sn-glycerol 3-phosphate(2-)  (intracellular)
   Genes: MetaCyc_GCTT_966_MONOMER or MetaCyc_GCTT_1127_MONOMER or MetaCyc_GCTT_4726_MONOMER

251. MNXR49456_i
   7,7',9,9'-tetra-cis-lycopene + an electron-transfer-related quinol <=> an electron-transfer-related quinone + 7,9,9'-tri-cis-neurosporene  (intracellular)
   Genes: MetaCyc_GCTT_2593_MONOMER

252. MNXR49455_i
   9,9'-di-cis-zeta-carotene + an electron-transfer-related quinone <=> 7,9,9'-tri-cis-neurosporene + an electron-transfer-related quinol  (intracellular)
   Genes: MetaCyc_GCTT_2593_MONOMER

253. MNXR49572_i, EC 1.3.5.6
   9,9'-di-cis-zeta-carotene + 2 an electron-transfer-related quinone <=> 7,7',9,9'-tetra-cis-lycopene + 2 an electron-transfer-related quinol  (intracellular)
   Genes: MetaCyc_GCTT_2593_MONOMER

254. MNXR62325_i, EC 1.4.5.1
   H2O + an electron-transfer-related quinone + a D-amino acid <=> NH4(+) + a 2-oxocarboxylate + an electron-transfer-related quinol  (intracellular)
   Genes: MetaCyc_GCTT_1447_MONOMER

255. D-Amino-acid:oxygen oxidoreductase (deaminating) (MNXR14787_i), EC 1.4.3.2, 1.4.3.3
   H2O + dioxygen + a D-amino acid <=> NH4(+) + hydrogen peroxide + a 2-oxocarboxylate  (intracellular)
   Genes: MetaCyc_GCTT_258_MONOMER or MetaCyc_GCTT_1126_MONOMER or MetaCyc_GCTT_1135_MONOMER or MetaCyc_GCTT_1164_MONOMER or MetaCyc_GCTT_4377_MONOMER or MetaCyc_GCTT_2240_MONOMER

256. (S)-2-Hydroxy-acid:oxygen 2-oxidoreductase (MNXR14788_i), EC 1.1.3.15
   hydrogen peroxide + a 2-oxocarboxylate <=> a (2S)-2-hydroxycarboxylate + dioxygen  (intracellular)
   Genes: MetaCyc_GCTT_3825_MONOMER or MetaCyc_GCTT_3826_MONOMER or MetaCyc_GCTT_3827_MONOMER

257. RXN-13907
   L-phenylalanine + 10-formyltetrahydrofolate(2-) + dioxygen <=> L-tyrosine zwitterion + 10-formyltetrahydrofolate-4a-carbinolamine: C20H21N7O8  (intracellular)
   Genes: MetaCyc_GCTT_4280_MONOMER

258. R07465 (MNXR17319_i)
   2-iminoacetate + C15815 + L-tyrosine zwitterion <=> 4-methyl-5-(2-phosphonatooxyethyl)thiazole(2-)  (intracellular)
   Genes: Hsero_0428

259. R07464 (MNXR17318_i)
   4-methyl-5-(2-phosphonatooxyethyl)thiazole(2-) <=> C15815 + 1-deoxy-D-xylulose 5-phosphate(2-) + L-tyrosine zwitterion  (intracellular)
   Genes: Hsero_0428

260. RXN-14007
   1-methylthio-xylulose 5-phosphate: C6H11O7PS + 2 H(+) <=> 1-deoxy-D-xylulose 5-phosphate(2-) + methanethiol  (intracellular)

261. O-acetyl-L-homoserine:methanethiol 3-amino-3-carboxypropyltransferase (MNXR585_i), EC 2.5.1.49, 4.2.99.10
   H(+) + acetate + L-methionine zwitterion <=> methanethiol + O-acetyl-L-homoserine zwitterion  (intracellular)
   Genes: MetaCyc_GCTT_3669_MONOMER

262. L-phenylalanine,tetrahydrobiopterin:oxygen oxidoreductase(4-hydroxylating) (MNXR4244_i), EC 1.14.16.1
   5,6,7,8-tetrahydrobiopterin + dioxygen + L-phenylalanine <=> 4a-hydroxytetrahydrobiopterin + L-tyrosine zwitterion  (intracellular)
   Genes: MetaCyc_GCTT_4280_MONOMER

263. MNXR37718_i, EC 4.2.1.96
   4a-hydroxytetrahydrobiopterin <=> H2O + 7,8-dihydrobiopterin  (intracellular)
   Genes: MetaCyc_GCTT_1432_MONOMER

264. MNXR37719_i, EC 1.5.1.-
   5,6,7,8-tetrahydrobiopterin + NAD(+) <=> H(+) + NADH(2-) + 7,8-dihydrobiopterin  (intracellular)

265. MNXR20330_i, EC 1.3.1.9
   H(+) + NADH(2-) + a trans-2-enoyl-[acyl-carrier protein] <=> a 2,3,4-saturated fatty acyl-[acp] + NAD(+)  (intracellular)
   Genes: MetaCyc_GCTT_2406_MONOMER or MetaCyc_GCTT_3424_MONOMER

266. MNXR36837_i, EC 2.3.1.41
   CO(2) + a 3-oxoacyl-[acp] + holo-[acyl-carrier protein] <=> a 2,3,4-saturated fatty acyl-[acp] + a malonyl-[acp]  (intracellular)
   Genes: MetaCyc_GCTT_1923_MONOMER or MetaCyc_GCTT_1927_MONOMER or MetaCyc_GCTT_3714_MONOMER or MetaCyc_GCTT_3716_MONOMER or MetaCyc_GCTT_4208_MONOMER